One subsystem of AGORA 1.03 Bacillus flexus 27Col1.1E, a genome-scale metabolic model of Bacillus flexus 27Col1.1E: 18 reactions and 38 genes.

1. ATP phosphoribosyltransferase, EC 2.4.2.17
   ATP + 5-Phospho-alpha-D-ribose 1-diphosphate -> Diphosphate + 1-(5-Phosphoribosyl)-ATP  (cytosol)
   Genes: g.209156.CDS.4443 or (unknown gene and g.209156.CDS.4083)

2. phosphoribosyl-ATP pyrophosphatase, EC 3.6.1.31
   H2O + 1-(5-Phosphoribosyl)-ATP -> H+ + Diphosphate + 1-(5-Phosphoribosyl)-AMP  (cytosol)
   Genes: g.209156.CDS.4437 and g.209156.CDS.4437

3. phosphoribosyl-AMP cyclohydrolase, EC 3.5.4.19
   H2O + 1-(5-Phosphoribosyl)-AMP -> 1-(5-Phosphoribosyl)-5-[(5-phosphoribosylamino)methylideneamino]imidazole-4-carboxamide  (cytosol)
   Genes: g.209156.CDS.4437 and g.209156.CDS.4437

4. 1-(5-phosphoribosyl)-5-[(5-phosphoribosylamino)methylideneamino)imidazole-4-carboxamide isomerase, EC 5.3.1.16
   1-(5-Phosphoribosyl)-5-[(5-phosphoribosylamino)methylideneamino]imidazole-4-carboxamide <-> 5-[(5-phospho-1-deoxyribulos-1-ylamino)methylideneamino]-1-(5-phosphoribosyl)imidazole-4-carboxamide  (cytosol)
   Genes: g.209156.CDS.4719

5. Imidazole-glycerol-3-phosphate synthase, EC 2.4.2.-, 4.1.3.-, 4.3.2.
   L-glutamine + 5-[(5-phospho-1-deoxyribulos-1-ylamino)methylideneamino]-1-(5-phosphoribosyl)imidazole-4-carboxamide -> 5-Amino-1-(5-Phospho-D-ribosyl)imidazole-4-carboxamide + D-erythro-1-(Imidazol-4-yl)glycerol 3-phosphate + L-glutamate(1-) + H+  (cytosol)
   Genes: g.209156.CDS.4360 and g.209156.CDS.4568

6. imidazoleglycerol-phosphate dehydratase, EC 4.2.1.19
   D-erythro-1-(Imidazol-4-yl)glycerol 3-phosphate -> H2O + 3-(Imidazol-4-yl)-2-oxopropyl phosphate  (cytosol)
   Genes: g.209156.CDS.4117 or g.209156.CDS.2944

7. Histidinol-phosphate aminotransferase (EC 2.6.1.9)
   2-Oxoglutarate + L-Histidinol phosphate <-> L-glutamate(1-) + 3-(Imidazol-4-yl)-2-oxopropyl phosphate  (cytosol)
   Genes: g.209156.CDS.1952 and g.209156.CDS.1952

8. histidinol-phosphatase, EC 3.1.3.15
   H2O + L-Histidinol phosphate -> L-Histidinol + phosphate  (cytosol)
   Genes: g.209156.CDS.751 or g.209156.CDS.2797 or g.209156.CDS.2863

9. histidinol dehydrogenase, EC 1.1.1.23
   H2O + L-Histidinol + 2 NAD+ -> 3 H+ + L-histidine + 2 NADH  (cytosol)
   Genes: g.209156.CDS.4862

10. Histidase
   L-histidine -> Ammonium + Urocanate  (cytosol)
   Genes: g.209156.CDS.5482 or g.209156.CDS.835

11. Urocanase, EC 4.2.1.49
   H2O + Urocanate -> 4-Imidazolone-5-propanoate  (cytosol)
   Genes: (g.209156.CDS.5128 or g.209156.CDS.121) or (g.209156.CDS.5031 or g.209156.CDS.1176)

12. Imidazolonepropionase, EC 3.5.2, 3.5.2.7
   4-Imidazolone-5-propanoate + H2O -> N-Formimidoyl-L-glutamate + H+  (cytosol)
   Genes: (g.209156.CDS.2428 or g.209156.CDS.5331 or g.209156.CDS.291) or (g.209156.CDS.1025 or g.209156.CDS.5313)

13. formimidoylglutamase, EC 3.5.3.8
   N-Formimidoyl-L-glutamate + H2O + H+ -> Formamide + L-glutamate(1-)  (cytosol)
   Genes: (g.209156.CDS.839 or g.209156.CDS.5081) or g.209156.CDS.4811

14. Histidine Decarboxylase, EC 4.1.1.22, 4.1.1.28
   H+ + L-histidine -> CO2 + histamium  (cytosol)
   Genes: g.209156.CDS.1598 or g.209156.CDS.3674

15. L-histidinol:NAD+ oxidoreductase
   L-Histidinol + NAD+ <-> H+ + L-Histidinal + NADH  (cytosol)
   Genes: g.209156.CDS.4862 or g.209156.CDS.4862

16. L-histidinal:NAD+ oxidoreductase
   H2O + L-Histidinal + NAD+ -> 2 H+ + L-histidine + NADH  (cytosol)
   Genes: g.209156.CDS.4862 or g.209156.CDS.4862

17. Imidazole Acetaldeyde Dehydrogenase, EC 1.2.1.3
   H2O + imidazole-4-acetaldehyde + NAD+ -> 2 H+ + imidazol-4-ylacetate + NADH  (cytosol)
   Genes: g.209156.CDS.2031 or g.209156.CDS.252 or g.209156.CDS.4637 or g.209156.CDS.4908 or g.209156.CDS.4217 or g.209156.CDS.4460

18. iad[c] amidohydrolase
   H2O + Indole-3-acetamide -> indole-3-acetate + Ammonium  (cytosol)
   Genes: g.209156.CDS.1827 or g.209156.CDS.675 or g.209156.CDS.673

Genes: g.209156.CDS.4443, g.209156.CDS.4083, g.209156.CDS.839, g.209156.CDS.5081, g.209156.CDS.4811, g.209156.CDS.5482, g.209156.CDS.835, g.209156.CDS.1598, g.209156.CDS.3674, g.209156.CDS.4862, g.209156.CDS.751, g.209156.CDS.2797, g.209156.CDS.2863, g.209156.CDS.1952, g.209156.CDS.4360, g.209156.CDS.4568, g.209156.CDS.4117, g.209156.CDS.2944, g.209156.CDS.2031, g.209156.CDS.252, g.209156.CDS.4637, g.209156.CDS.4908, g.209156.CDS.4217, g.209156.CDS.4460, g.209156.CDS.1827, g.209156.CDS.675, g.209156.CDS.673, g.209156.CDS.2428, g.209156.CDS.5331, g.209156.CDS.291, g.209156.CDS.1025, g.209156.CDS.5313, g.209156.CDS.4437, g.209156.CDS.4719, g.209156.CDS.5128, g.209156.CDS.121, g.209156.CDS.5031, g.209156.CDS.1176

Subsystem: Histidine metabolism